A KEGG organism pathway
Organism: Neobacillus novalis (Prokaryotes > Bacteria > Bacilli > Neobacillus)
The steps and any description are KEGG's general ones. This genome's genes are matched to them by orthology.

## Reaction sequence 1
1) ADP => dADP. dADP + Thioredoxin disulfide + H2O <=> Thioredoxin + ADP (R02017, EC 1.17.4.1). Catalysed by ribonucleoside-diphosphate reductase alpha chain: QNH39_24180; ribonucleoside-diphosphate reductase beta chain: QNH39_24185.
2) dADP <=> dATP. ATP + dADP <=> ADP + dATP (R01137, EC 2.7.4.6). Catalysed by nucleoside-diphosphate kinase: ndk (QNH39_17505).
3) New starting compound: GDP => dGDP. dGDP + Thioredoxin disulfide + H2O <=> GDP + Thioredoxin (R02019, EC 1.17.4.1). Catalysed by ribonucleoside-diphosphate reductase alpha chain: QNH39_24180; ribonucleoside-diphosphate reductase beta chain: QNH39_24185.
4) dGDP <=> dGTP. ATP + dGDP <=> ADP + dGTP (R01857, EC 2.7.4.6). Catalysed by nucleoside-diphosphate kinase: ndk.
5) New starting compound: CDP => dCDP. dCDP + Thioredoxin disulfide + H2O <=> Thioredoxin + CDP (R02024, EC 1.17.4.1). Catalysed by ribonucleoside-diphosphate reductase alpha chain: QNH39_24180; ribonucleoside-diphosphate reductase beta chain: QNH39_24185.
6) dCDP <=> dCTP. ATP + dCDP <=> ADP + dCTP (R02326, EC 2.7.4.6). Catalysed by nucleoside-diphosphate kinase: ndk.
7) New starting compound: UDP <=> dUDP. dUDP + Thioredoxin disulfide + H2O <=> Thioredoxin + UDP (R02018, EC 1.17.4.1). Catalysed by ribonucleoside-diphosphate reductase alpha chain: QNH39_24180; ribonucleoside-diphosphate reductase beta chain: QNH39_24185.
8) dUDP <=> dUTP. ATP + dUDP <=> ADP + dUTP (R02331, EC 2.7.4.6). Catalysed by nucleoside-diphosphate kinase: ndk.

## Reaction sequence 2
1) IMP => Xanthosine 5'-phosphate. IMP + NAD+ + H2O <=> Xanthosine 5'-phosphate + NADH + H+ (R01130, EC 1.1.1.205). Catalysed by IMP dehydrogenase: guaB (QNH39_00075).
2) Xanthosine 5'-phosphate => GMP. ATP + Xanthosine 5'-phosphate + Ammonia <=> AMP + Diphosphate + GMP (R01230, EC 6.3.5.2). Catalysed by GMP synthase (glutamine-hydrolysing): guaA (QNH39_02230). Alternatively: ATP + Xanthosine 5'-phosphate + L-Glutamine + H2O <=> AMP + Diphosphate + GMP + L-Glutamate (R01231, EC 6.3.5.2). Catalysed by GMP synthase (glutamine-hydrolysing): guaA.
3) GMP <=> GDP. ATP + GMP <=> ADP + GDP (R00332, EC 2.7.4.8). Catalysed by guanylate kinase: QNH39_03580, gmk (QNH39_09390).
4) GDP <=> GTP. ATP + GDP <=> ADP + GTP (R00330, EC 2.7.4.6). Catalysed by nucleoside-diphosphate kinase: ndk.

## Reaction sequence 3
1) UMP <=> UDP. ATP + UMP <=> ADP + UDP (R00158, EC 2.7.4.22). Catalysed by uridylate kinase: pyrH (QNH39_09675).
2) UDP <=> UTP. ATP + UDP <=> ADP + UTP (R00156, EC 2.7.4.6). Catalysed by nucleoside-diphosphate kinase: ndk.
3) UTP => CTP. ATP + UTP + Ammonia <=> ADP + Orthophosphate + CTP (R00571, EC 6.3.4.2). Catalysed by CTP synthase: QNH39_27125. Alternatively: ATP + UTP + L-Glutamine + H2O <=> ADP + Orthophosphate + CTP + L-Glutamate (R00573, EC 6.3.4.2). Catalysed by CTP synthase: QNH39_27125.
4) CTP <=> CDP. ATP + CDP <=> ADP + CTP (R00570, EC 2.7.4.6). Catalysed by nucleoside-diphosphate kinase: ndk.

## Reaction sequence 4
1) IMP => N6-(1,2-Dicarboxyethyl)-AMP. GTP + IMP + L-Aspartate <=> GDP + Orthophosphate + N6-(1,2-Dicarboxyethyl)-AMP (R01135, EC 6.3.4.4). Catalysed by adenylosuccinate synthase: QNH39_27865.
2) N6-(1,2-Dicarboxyethyl)-AMP => AMP. N6-(1,2-Dicarboxyethyl)-AMP <=> Fumarate + AMP (R01083, EC 4.3.2.2). Catalysed by adenylosuccinate lyase: purB (QNH39_02305).
3) AMP <=> ADP. ATP + AMP <=> 2 ADP (R00127, EC 2.7.4.3). Catalysed by adenylate kinase: QNH39_00805.
4) ADP <=> ATP. ATP + NDP <=> ADP + Nucleoside triphosphate (R00331, EC 2.7.4.6). Catalysed by nucleoside-diphosphate kinase: ndk.

## Reaction sequence 5 (genes listed for only part of it)
1) UDP <=> dUDP. Reaction R02018 (QNH39_24180, QNH39_24185), as in step 7 of reaction sequence 1.
2) dUDP <=> dUTP. Reaction R02331 (ndk), as in step 8 of reaction sequence 1.
3) dUTP => dUMP. Reaction R02100. No gene is listed for this step.
4) dUMP => dTMP. dUMP + 5,10-Methylenetetrahydrofolate <=> Dihydrofolate + dTMP (R02101, EC 2.1.1.45). Catalysed by thymidylate synthase: QNH39_16985.
5) dTMP => dTDP. ATP + dTMP <=> ADP + dTDP (R02094, EC 2.7.4.9). Catalysed by dTMP kinase: tmk (QNH39_00190).
6) dTDP <=> dTTP. ATP + dTDP <=> ADP + dTTP (R02093, EC 2.7.4.6). Catalysed by nucleoside-diphosphate kinase: ndk.

## Reaction sequence 6 (genes listed for only part of it)
1) AMP => IMP. Reaction R00181. No gene is listed for this step.
2) IMP => Inosine. IMP + H2O <=> Inosine + Orthophosphate (R01126, EC 3.1.3.5). Catalysed by 2',3'-cyclic-nucleotide 2'-phosphodiesterase / 3'-nucleotidase / 5'-nucleotidase: QNH39_22920, QNH39_24425.
3) From the substrate of step 1: AMP => Adenosine. AMP + H2O <=> Adenosine + Orthophosphate (R00183, EC 3.1.3.5). Catalysed by 2',3'-cyclic-nucleotide 2'-phosphodiesterase / 3'-nucleotidase / 5'-nucleotidase: QNH39_22920, QNH39_24425.
4) Adenosine => Inosine. Adenosine + H2O <=> Inosine + Ammonia (R01560, EC 3.5.4.4). Catalysed by adenosine deaminase: add (QNH39_03630); purine-nucleoside/S-methyl-5'-thioadenosine phosphorylase / adenosine deaminase: pgeF (QNH39_09270).
5) Inosine <=> Hypoxanthine. Inosine + Orthophosphate <=> Hypoxanthine + alpha-D-Ribose 1-phosphate (R01863, EC 2.4.2.1). Catalysed by purine-nucleoside phosphorylase: QNH39_17850; purine-nucleoside phosphorylase: deoD (QNH39_04680), deoD (QNH39_16735); purine-nucleoside/S-methyl-5'-thioadenosine phosphorylase / adenosine deaminase: pgeF.
6) Hypoxanthine => Xanthine. Hypoxanthine + NAD+ + H2O <=> Xanthine + NADH + H+ (R01768, EC 1.17.1.4). Catalysed by xanthine dehydrogenase molybdenum-binding subunit: QNH39_11055.
7) Xanthine => Urate. Xanthine + NAD+ + H2O <=> Urate + NADH + H+ (R02103, EC 1.17.1.4). Catalysed by xanthine dehydrogenase molybdenum-binding subunit: QNH39_11055.

## Reaction sequence 7
1) GMP => Guanosine. GMP + H2O <=> Guanosine + Orthophosphate (R01227, EC 3.1.3.5). Catalysed by 2',3'-cyclic-nucleotide 2'-phosphodiesterase / 3'-nucleotidase / 5'-nucleotidase: QNH39_22920, QNH39_24425.
2) Guanosine <=> Guanine. Guanosine + Orthophosphate <=> Guanine + alpha-D-Ribose 1-phosphate (R02147, EC 2.4.2.1). Catalysed by purine-nucleoside phosphorylase: QNH39_17850; purine-nucleoside phosphorylase: deoD; purine-nucleoside/S-methyl-5'-thioadenosine phosphorylase / adenosine deaminase: pgeF.
3) Guanine => Xanthine. Guanine + H2O <=> Xanthine + Ammonia (R01676, EC 3.5.4.3). Catalysed by guanine deaminase: QNH39_03245.
4) Xanthine => Urate. Reaction R02103 (QNH39_11055), as in step 7 of reaction sequence 6.

## Further reactions
  Adenine <=> AMP. AMP + Diphosphate <=> Adenine + 5-Phospho-alpha-D-ribose 1-diphosphate (R00190, EC 2.4.2.7). Catalysed by adenine phosphoribosyltransferase: QNH39_19630.
  Adenine => Hypoxanthine. Adenine + H2O <=> Hypoxanthine + Ammonia (R01244, EC 3.5.4.2). Catalysed by adenine deaminase: QNH39_02385.
  Hypoxanthine => IMP. IMP + Diphosphate <=> Hypoxanthine + 5-Phospho-alpha-D-ribose 1-diphosphate (R01132, EC 2.4.2.8). Catalysed by hypoxanthine phosphoribosyltransferase: hpt (QNH39_00395).
  GMP => IMP. IMP + Ammonia + NADP+ <=> GMP + NADPH + H+ (R01134, EC 1.7.1.7). Catalysed by GMP reductase: guaC (QNH39_15585).
  Deoxyguanosine => dGMP. ATP + Deoxyguanosine <=> ADP + dGMP (R01967, EC 2.7.1.113). Catalysed by deoxyguanosine kinase: QNH39_00110.
  dGMP => Deoxyguanosine. dGMP + H2O <=> Deoxyguanosine + Orthophosphate (R01968, EC 3.1.3.5). Catalysed by 2',3'-cyclic-nucleotide 2'-phosphodiesterase / 3'-nucleotidase / 5'-nucleotidase: QNH39_22920, QNH39_24425.
  Deoxyguanosine <=> Guanine. Deoxyguanosine + Orthophosphate <=> Guanine + 2-Deoxy-D-ribose 1-phosphate (R01969, EC 2.4.2.1). Catalysed by purine-nucleoside phosphorylase: QNH39_17850; purine-nucleoside phosphorylase: deoD.
  Guanine => GMP. GMP + Diphosphate <=> Guanine + 5-Phospho-alpha-D-ribose 1-diphosphate (R01229, EC 2.4.2.22, 2.4.2.8). Catalysed by hypoxanthine phosphoribosyltransferase: hpt; xanthine phosphoribosyltransferase: QNH39_04330.
  dGMP <=> dGDP. ATP + dGMP <=> ADP + dGDP (R02090, EC 2.7.4.8). Catalysed by guanylate kinase: QNH39_03580, gmk.
  Uracil => UMP. UMP + Diphosphate <=> Uracil + 5-Phospho-alpha-D-ribose 1-diphosphate (R00966, EC 2.4.2.9). Catalysed by uracil phosphoribosyltransferase: upp (QNH39_27000); pyrimidine operon attenuation protein / uracil phosphoribosyltransferase: pyrR (QNH39_09320).
  UMP => Uridine. UMP + H2O <=> Uridine + Orthophosphate (R00963, EC 3.1.3.5). Catalysed by 2',3'-cyclic-nucleotide 2'-phosphodiesterase / 3'-nucleotidase / 5'-nucleotidase: QNH39_22920, QNH39_24425.
  Uridine => UMP. ATP + Uridine <=> ADP + UMP (R00964, EC 2.7.1.48). Catalysed by uridine kinase: udk (QNH39_19475).
  Uridine => UMP. GTP + Uridine <=> GDP + UMP (R00968, EC 2.7.1.48). Catalysed by uridine kinase: udk.
  Uridine <=> Uracil. Uridine + Orthophosphate <=> Uracil + alpha-D-Ribose 1-phosphate (R01876, EC 2.4.2.2, 2.4.2.3). Catalysed by pyrimidine-nucleoside phosphorylase: QNH39_17845; uridine phosphorylase: QNH39_05290.
  CMP => Cytidine. CMP + H2O <=> Cytidine + Orthophosphate (R00511, EC 3.1.3.5). Catalysed by 2',3'-cyclic-nucleotide 2'-phosphodiesterase / 3'-nucleotidase / 5'-nucleotidase: QNH39_22920, QNH39_24425.
  Cytidine => CMP. ATP + Cytidine <=> ADP + CMP (R00513, EC 2.7.1.48). Catalysed by uridine kinase: udk.
  CMP <=> CDP. ATP + CMP <=> ADP + CDP (R00512, EC 2.7.4.25). Catalysed by CMP/dCMP kinase: cmk (QNH39_17590).
  Cytidine => CMP. GTP + Cytidine <=> GDP + CMP (R00517, EC 2.7.1.48). Catalysed by uridine kinase: udk.
  Cytidine => Uridine. Cytidine + H2O <=> Uridine + Ammonia (R01878, EC 3.5.4.5). Catalysed by cytidine deaminase: QNH39_19175.
  Cytidine <=> Cytosine. Cytidine + Orthophosphate <=> Cytosine + alpha-D-Ribose 1-phosphate (R02296, EC 2.4.2.2). Catalysed by pyrimidine-nucleoside phosphorylase: QNH39_17845.
  dCMP => dUMP. dCMP + H2O <=> dUMP + Ammonia (R01663, EC 3.5.4.12). Catalysed by dCMP deaminase: QNH39_19325.
  dUMP => dUDP. ATP + dUMP <=> ADP + dUDP (R02098, EC 2.7.4.9). Catalysed by dTMP kinase: tmk.
  dUMP => Deoxyuridine. dUMP + H2O <=> Deoxyuridine + Orthophosphate (R02102, EC 3.1.3.5). Catalysed by 2',3'-cyclic-nucleotide 2'-phosphodiesterase / 3'-nucleotidase / 5'-nucleotidase: QNH39_22920, QNH39_24425.
  Deoxyuridine => dUMP. ATP + Deoxyuridine <=> ADP + dUMP (R02099, EC 2.7.1.21). Catalysed by thymidine kinase: QNH39_27080.
  dCMP => Deoxycytidine. dCMP + H2O <=> Deoxycytidine + Orthophosphate (R01664, EC 3.1.3.5). Catalysed by 2',3'-cyclic-nucleotide 2'-phosphodiesterase / 3'-nucleotidase / 5'-nucleotidase: QNH39_22920, QNH39_24425.
  dCMP <=> dCDP. ATP + dCMP <=> ADP + dCDP (R01665, EC 2.7.4.25). Catalysed by CMP/dCMP kinase: cmk.
  Deoxycytidine => Deoxyuridine. Deoxycytidine + H2O <=> Deoxyuridine + Ammonia (R02485, EC 3.5.4.5). Catalysed by cytidine deaminase: QNH39_19175.
  dTMP => Thymidine. dTMP + H2O <=> Thymidine + Orthophosphate (R01569, EC 3.1.3.5). Catalysed by 2',3'-cyclic-nucleotide 2'-phosphodiesterase / 3'-nucleotidase / 5'-nucleotidase: QNH39_22920, QNH39_24425.
  Thymidine => dTMP. ATP + Thymidine <=> ADP + dTMP (R01567, EC 2.7.1.21). Catalysed by thymidine kinase: QNH39_27080.
  Thymidine <=> Thymine. Thymidine + Orthophosphate <=> Thymine + 2-Deoxy-D-ribose 1-phosphate (R01570, EC 2.4.2.2). Catalysed by pyrimidine-nucleoside phosphorylase: QNH39_17845.
  dTTP => dTMP. dTTP + H2O <=> dTMP + Diphosphate (R11323, EC 3.6.1.-). Catalysed by nucleoside triphosphate pyrophosphatase: QNH39_19795.
  Adenosine <=> Adenine. Adenosine + Orthophosphate <=> Adenine + alpha-D-Ribose 1-phosphate (R01561, EC 2.4.2.1). Catalysed by purine-nucleoside phosphorylase: QNH39_17850; purine-nucleoside phosphorylase: deoD; purine-nucleoside/S-methyl-5'-thioadenosine phosphorylase / adenosine deaminase: pgeF.
  Xanthine => Xanthosine 5'-phosphate. Xanthosine 5'-phosphate + Diphosphate <=> Xanthine + 5-Phospho-alpha-D-ribose 1-diphosphate (R02142, EC 2.4.2.22, 2.4.2.8). Catalysed by hypoxanthine phosphoribosyltransferase: hpt; xanthine phosphoribosyltransferase: QNH39_04330.
  Xanthosine 5'-phosphate => Xanthosine. Xanthosine 5'-phosphate + H2O <=> Xanthosine + Orthophosphate (R02719, EC 3.1.3.5). Catalysed by 2',3'-cyclic-nucleotide 2'-phosphodiesterase / 3'-nucleotidase / 5'-nucleotidase: QNH39_22920, QNH39_24425.
  Xanthosine <=> Xanthine. Xanthosine + Orthophosphate <=> Xanthine + alpha-D-Ribose 1-phosphate (R02297, EC 2.4.2.1). Catalysed by purine-nucleoside phosphorylase: QNH39_17850; purine-nucleoside phosphorylase: deoD.
  UTP => UMP. UTP + H2O <=> UMP + Diphosphate (R00662, EC 3.6.1.-). Catalysed by nucleoside triphosphate pyrophosphatase: QNH39_19795.
  CTP => CMP. CTP + H2O <=> CMP + Diphosphate (R00515, EC 3.6.1.-). Catalysed by nucleoside triphosphate pyrophosphatase: QNH39_19795.
  XTP => Xanthosine 5'-phosphate. XTP + H2O <=> Xanthosine 5'-phosphate + Diphosphate (R02720, EC 3.6.1.66). Catalysed by XTP/dITP diphosphohydrolase: QNH39_19990.
  dIDP <=> dITP. ATP + dIDP <=> ADP + dITP (R03530, EC 2.7.4.6). Catalysed by nucleoside-diphosphate kinase: ndk.
  dITP => 2'-Deoxyinosine 5'-phosphate. dITP + H2O <=> 2'-Deoxyinosine 5'-phosphate + Diphosphate (R03531, EC 3.6.1.66). Catalysed by XTP/dITP diphosphohydrolase: QNH39_19990.
  2'-Deoxyinosine 5'-phosphate => Deoxyinosine. 2'-Deoxyinosine 5'-phosphate + H2O <=> Deoxyinosine + Orthophosphate (R12958, EC 3.1.3.5). Catalysed by 2',3'-cyclic-nucleotide 2'-phosphodiesterase / 3'-nucleotidase / 5'-nucleotidase: QNH39_22920, QNH39_24425.
  Deoxyinosine <=> Hypoxanthine. Deoxyinosine + Orthophosphate <=> Hypoxanthine + 2-Deoxy-D-ribose 1-phosphate (R02748, EC 2.4.2.1). Catalysed by purine-nucleoside phosphorylase: QNH39_17850; purine-nucleoside phosphorylase: deoD.
  XTP => XDP. XTP + H2O <=> XDP + Orthophosphate (R12589, EC 3.6.1.73). Catalysed by inosine/xanthosine triphosphatase: QNH39_20590.
  ITP => IDP. ITP + H2O <=> IDP + Orthophosphate (R00719, EC 3.6.1.73). Catalysed by inosine/xanthosine triphosphatase: QNH39_20590.
  IDP <=> ITP. ATP + IDP <=> ADP + ITP (R00722, EC 2.7.4.6). Catalysed by nucleoside-diphosphate kinase: ndk.
  dAMP <=> dADP. ATP + dAMP <=> ADP + dADP (R01547, EC 2.7.4.3). Catalysed by adenylate kinase: QNH39_00805.
  dAMP => Deoxyadenosine. dAMP + H2O <=> Deoxyadenosine + Orthophosphate (R02088, EC 3.1.3.5). Catalysed by 2',3'-cyclic-nucleotide 2'-phosphodiesterase / 3'-nucleotidase / 5'-nucleotidase: QNH39_22920, QNH39_24425.
  Deoxyadenosine => Deoxyinosine. Deoxyadenosine + H2O <=> Deoxyinosine + Ammonia (R02556, EC 3.5.4.4). Catalysed by adenosine deaminase: add.
  Deoxyadenosine <=> Adenine. Deoxyadenosine + Orthophosphate <=> Adenine + 2-Deoxy-D-ribose 1-phosphate (R02557, EC 2.4.2.1). Catalysed by purine-nucleoside phosphorylase: QNH39_17850; purine-nucleoside phosphorylase: deoD.

Name of this pathway: Nucleotide metabolism - Neobacillus novalis
KEGG pathway nnv01232
Class: Pathway map

## Modules complete in this genome
  Adenine ribonucleotide biosynthesis, IMP => ADP,ATP (M00049)
  Guanine ribonucleotide biosynthesis, IMP => GDP,GTP (M00050)
  Pyrimidine ribonucleotide biosynthesis, UMP => UDP/UTP,CDP/CTP (M00052)
  Deoxyribonucleotide biosynthesis, ADP/GDP/CDP/UDP => dATP/dGTP/dCTP/dUTP (M00053)
